Path2Models BMID000000141168: Taurine and hypotaurine metabolism
Organism: Acidithiobacillus caldus (strain SM-1)
6 reactions and 8 genes.
The model assigns no subsystems; reactions are grouped by the KEGG pathway of their KEGG reaction, so a group may be only a fragment of its pathway. Arrows are two-way because the pipeline did not curate directions.

reaction | equation | compartment | EC | gene rule | PMID
3-Sulfo-L-alanine carboxy-lyase (taurine-forming) | H(+) + L-cysteate(1-) ⇌ CO(2) + taurine | intracellular | 4.1.1.-, 4.1.1.15, 4.1.1.29 | gad | -
3-Sulfino-L-alanine carboxy-lyase | H(+) + 3-sulfino-L-alanine ⇌ CO(2) + hypotaurine zwitterion | intracellular | 4.1.1.15, 4.1.1.29 | gad | -
(5-L-glutamyl)-peptide:taurine 5-glutamyltransferase | taurine + (5-L-Glutamyl)-peptide ⇌ a peptide + 5-Glutamyl-taurine | intracellular | 2.3.2.2 | ATC_RS14565 | -
ATP:acetate phosphotransferase | acetyl phosphate(2-) + ADP ⇌ acetate + ATP | intracellular | 2.7.2.1, 2.7.2.15 | ATC_RS06630 or MetaCyc_GJBS_1346_MONOMER | -
L-glutamate:NAD+ oxidoreductase (deaminating) | H2O + NAD(+) + L-glutamate ⇌ H(+) + NADH(2-) + NH4(+) + 2-oxoglutarate | intracellular | 1.4.1.2, 1.4.1.3, 1.4.1.4 | ATC_RS04730 or gltB or ATC_RS08855 | -
acetyl-CoA:phosphate acetyltransferase | CoA + acetyl phosphate(2-) ⇌ acetyl-CoA(4-) + phosphate | intracellular | 2.3.1.8 | MetaCyc_GJBS_1558_MONOMER | -

Genes: gad, ATC_RS14565, ATC_RS06630, MetaCyc_GJBS_1346_MONOMER, ATC_RS04730, gltB, ATC_RS08855, MetaCyc_GJBS_1558_MONOMER